Cardiolipin Biosynthesis CL(18:0/22:6(4Z,7Z,10Z,13Z,16Z,19Z)/22:5(4Z,7Z,10Z,13Z,16Z)/22:6(4Z,7Z,10Z,13Z,16Z,19Z)) (SMP0078599, PW079615)

Organism: Bos taurus
Category: Metabolic

Steps:
1. NADH + Dihydroxyacetone phosphate + Hydrogen Ion => NAD + Glycerol 3-phosphate; catalyst: Glycerol-3-phosphate dehydrogenase [NAD(+)], cytoplasmic (GPD1)
2. Stearoyl-CoA + Glycerol 3-phosphate => Coenzyme A + LPA(18:0/0:0); catalyst: Dihydroxyacetone phosphate acyltransferase (GNPAT)
3. Docosahexaenoyl-CoA + LPA(18:0/0:0) => Coenzyme A + PA(18:0/22:6(4Z,7Z,10Z,13Z,16Z,19Z)); catalyst: 1-acyl-sn-glycerol-3-phosphate acyltransferase delta (AGPAT4)
4. Transport: PA(18:0/22:6(4Z,7Z,10Z,13Z,16Z,19Z)) [Mitochondrial Outer Membrane] => PA(18:0/22:6(4Z,7Z,10Z,13Z,16Z,19Z)) [Mitochondrial Inner Membrane]
5. Cytidine triphosphate + PA(18:0/22:6(4Z,7Z,10Z,13Z,16Z,19Z)) => CDP-DG(18:0/22:6(4Z,7Z,10Z,13Z,16Z,19Z)) + Pyrophosphate; catalyst: Phosphatidate cytidylyltransferase 2 (CDS2); EC 2.7.7.41
6. CDP-DG(18:0/22:6(4Z,7Z,10Z,13Z,16Z,19Z)) + Glycerol 3-phosphate => Cytidine monophosphate + PGP(18:0/22:6(4Z,7Z,10Z,13Z,16Z,19Z)); catalyst: CDP-diacylglycerol--glycerol-3-phosphate 3-phosphatidyltransferase, mitochondrial (PGS1); EC 2.7.8.5
7. Water + PGP(18:0/22:6(4Z,7Z,10Z,13Z,16Z,19Z)) => PG(18:0/22:6(4Z,7Z,10Z,13Z,16Z,19Z)) + Phosphate; catalyst: Protein tyrosine phosphatase, mitochondrial 1 (PTPMT1)
8. PG(18:0/22:6(4Z,7Z,10Z,13Z,16Z,19Z)) + CDP-DG(22:5(4Z,7Z,10Z,13Z,16Z)/22:6(4Z,7Z,10Z,13Z,16Z,19Z)) => Cytidine monophosphate + CL(18:0/22:6(4Z,7Z,10Z,13Z,16Z,19Z)/22:5(4Z,7Z,10Z,13Z,16Z)/22:6(4Z,7Z,10Z,13Z,16Z,19Z)); catalyst: CRLS1 protein (CRLS1)

Linked pathways:
Glycolysis via Dihydroxyacetone phosphate

Proteins:
Glycerol-3-phosphate dehydrogenase [NAD(+)], cytoplasmic (GPD1, Q5EA88); Phosphatidate cytidylyltransferase 2 (CDS2, A0JNC1); Dihydroxyacetone phosphate acyltransferase (GNPAT, A4IF87); CDP-diacylglycerol--glycerol-3-phosphate 3-phosphatidyltransferase, mitochondrial (PGS1, Q2KJ28); CRLS1 protein (CRLS1, A5PJS7); Protein tyrosine phosphatase, mitochondrial 1 (PTPMT1, Q2NKZ7); 1-acyl-sn-glycerol-3-phosphate acyltransferase delta (AGPAT4, Q5E9R2)

Metabolites:
CDP-DG(18:0/22:6(4Z,7Z,10Z,13Z,16Z,19Z)); CDP-DG(22:5(4Z,7Z,10Z,13Z,16Z)/22:6(4Z,7Z,10Z,13Z,16Z,19Z)); CL(18:0/22:6(4Z,7Z,10Z,13Z,16Z,19Z)/22:5(4Z,7Z,10Z,13Z,16Z)/22:6(4Z,7Z,10Z,13Z,16Z,19Z)); Coenzyme A; Cytidine monophosphate; Cytidine triphosphate; Dihydroxyacetone phosphate; Docosahexaenoyl-CoA; Glycerol 3-phosphate; Hydrogen Ion; LPA(18:0/0:0); NAD; NADH; PA(18:0/22:6(4Z,7Z,10Z,13Z,16Z,19Z)); PG(18:0/22:6(4Z,7Z,10Z,13Z,16Z,19Z)); PGP(18:0/22:6(4Z,7Z,10Z,13Z,16Z,19Z)); Phosphate; Pyrophosphate; Stearoyl-CoA; Water

Description:
Cardiolipin (CL) is an important component of the inner mitochondrial membrane where it constitutes about 20% of the total lipid composition. It is essential for the optimal function of numerous enzymes that are involved in mitochondrial energy metabolism. (Wikipedia) Cardiolipin biosynthesis occurs mainly in the mitochondria, but there also exists an alternative synthesis route for CDP-diacylglycerol that takes place in the endoplasmic reticulum. This second route may supplement this pathway. All membrane-localized enzymes are coloured dark green in the image. First, dihydroxyacetone phosphate (or glycerone phosphate) from glycolysis is used by the cytosolic enzyme glycerol-3-phosphate dehydrogenase [NAD(+)] to synthesize sn-glycerol 3-phosphate. Second, the mitochondrial outer membrane enzyme glycerol-3-phosphate acyltransferase esterifies an acyl-group to the sn-1 position of sn-glycerol 3-phosphate to form 1-acyl-sn-glycerol 3-phosphate (lysophosphatidic acid or LPA). Third, the enzyme 1-acyl-sn-glycerol-3-phosphate acyltransferase converts LPA into phosphatidic acid (PA or 1,2-diacyl-sn-glycerol 3-phosphate) by esterifying an acyl-group to the sn-2 position of the glycerol backbone. PA is then transferred to the inner mitochondrial membrane to continue cardiolipin synthesis. Fourth, magnesium-dependent phosphatidate cytidylyltransferase catalyzes the conversion of PA into CDP-diacylglycerol. Fifth, CDP-diacylglycerol--glycerol-3-phosphate 3-phosphatidyltransferase synthesizes phosphatidylglycerophosphate (PGP). Sixth, phosphatidylglycerophosphatase and protein-tyrosine phosphatase dephosphorylates PGP to form phosphatidylglycerol (PG). Last, cardiolipin synthase catalyzes the synthesis of cardiolipin by transferring a phosphatidyl group from a second CDP-diacylglycerol to PG. It requires a divalent metal cation cofactor.